Vitamin B2 metabolism in Escherichia coli O157 H7 str EC1212
Subsystem of AGORA2 Escherichia coli O157 H7 str EC1212, a genome-scale metabolic model of Escherichia coli O157 H7 str EC1212, version 2.01. It holds 14 reactions and 13 genes.

reaction | equation | compartment | EC | gene rule | PMID
3,4-Dihydroxy-2-butanone-4-phosphate synthase | D-ribulose 5-phosphate(2-) => 3,4-dihydroxy-2-butanone 4-phosphate + Formate + H+ | cytosol | 4.1.99.12 | 941435.3.4404_6.peg | -
riboflavin synthase | 4-(1-D-Ribitylamino)-5-aminouracil + 3,4-dihydroxy-2-butanone 4-phosphate => 6,7-Dimethyl-8-(1-D-ribityl)lumazine + 2 H2O + phosphate | cytosol | 2.5.1.9 | 941435.3.76_8.peg | -
riboflavin synthase | 2 6,7-Dimethyl-8-(1-D-ribityl)lumazine => 4-(1-D-Ribitylamino)-5-aminouracil + Riboflavin | cytosol | 2.5.1.9 | 941435.3.4834_10.peg | -
Riboflavin Kinase | ATP + Riboflavin => ADP + FMN + H+ | cytosol | 2.7.1.26 | 941435.3.1870_19_17.peg | -
FMN Adenylyltransferase | ATP + FMN + H+ => FAD + Diphosphate | cytosol | 2.7.7.2 | 941435.3.1870_19_17.peg | -
FMN reductase | FMN + H+ + NADH => Reduced FMN + NAD+ | cytosol | 1.5.1.29 | ECOD_RS22475 | -
diaminohydroxyphosphoribosylaminopryrimidine deaminase (25drapp) | 2,5-Diamino-6-(ribosylamino)-4-(3H)-pyrimidinone 5-phosphate + H2O + H+ => 5-Amino-6-(5-phosphoribosylamino)uracil + Ammonium | cytosol | 3.5.4.26 | 941435.3.75_2_5.peg | -
5-amino-6-(5-phosphoribosylamino)uracil reductase | 5-Amino-6-(5-phosphoribosylamino)uracil + H+ + NADPH => 5-Amino-6-(5-phosphoribitylamino)uracil + NADP+ | cytosol | 1.1.1.193 | 941435.3.75_2_5.peg | -
pyrimidine phosphatase | 5-Amino-6-(5-phosphoribitylamino)uracil + H2O => 4-(1-D-Ribitylamino)-5-aminouracil + phosphate | cytosol | 3.1.3.- | - | -
Ferroxidase | 4 Fe2+ + 4 H+ + O2 => 4 Fe3+ + 2 H2O | cytosol | 1.16.3.1 | ECOD_RS21835 | -
GTP cyclohydrolase II | GTP + 3 H2O => 2,5-Diamino-6-hydroxy-4-(5-phosphoribosylamino)-pyrimidine + Formate + 2 H+ + Diphosphate | cytosol | 3.5.4.25 | 941435.3.3447.peg | -
diaminohydroxyphosphoribosylaminopyrimidine deaminase | 2,5-Diamino-6-hydroxy-4-(5-phosphoribosylamino)-pyrimidine + H2O + H+ => 5-Amino-6-(5-phosphoribosylamino)uracil + Ammonium | cytosol | 3.5.4.26 | ECOD_RS24380 and ECOD_RS24380 | -
GTP diphosphokinase | ATP + GTP => AMP + Guanosine 3-diphosphate 5-triphosphate + H+ | cytosol | 2.7.6.5 | ECOD_RS06460 or ECOD_RS12435 | -
5-Nucleotidase (dTMP) | H2O + NMN => phosphate + N-Ribosylnicotinamide | cytosol | 3.1.3.35, 3.1.3.5, 3.1.3.89 | ECOD_RS24045 or ECOD_RS14790 | -

Genes: 941435.3.75_2_5.peg, 941435.3.4404_6.peg, ECOD_RS24380, ECOD_RS21835, 941435.3.1870_19_17.peg, ECOD_RS22475, 941435.3.3447.peg, ECOD_RS06460, ECOD_RS12435, ECOD_RS24045, ECOD_RS14790, 941435.3.76_8.peg, 941435.3.4834_10.peg